ecMouseGEM (ecModels, model): Glycosphingolipid biosynthesis-ganglio series
Organism: an organism that the file does not name
81 reactions and 23 genes.

reaction | equation | compartment | EC | gene rule | PMID
MA-R00815No1: (No1) | LacCer pool + UDP-N-acetyl-D-galactosamine + 8.0051e-05 prot_Q09200 → GA2 + H+ + UDP | cytosol | - | B4galnt1 | -
MA-R00816No1: (No1) | GA2 + UDP-galactose + 5.4616e-08 prot_Q9Z0F0 → GA1 + H+ + UDP | cytosol | - | B3galt4 | -
arm_MA-R00817: (arm) | CMP-N-acetylneuraminate + GA1 → pmet_MA-R00817 | cytosol | - | St3gal1 or St3gal2 or St3gal4 | -
MA-R00817No1: (No1) | 0.00047081 prot_P54751 + pmet_MA-R00817 → CMP + GM1b + H+ | cytosol | - | St3gal1 | -
MA-R00822No1: (No1) | CMP-N-acetylneuraminate + GM1b + 0.00047081 prot_P70126 → CMP + GD1c + H+ | cytosol | - | St8sia5 | -
arm_MA-R00823: (arm) | CMP-N-acetylneuraminate + GM1b → pmet_MA-R00823 | cytosol | - | St6galnac3 or St6galnac4 or St6galnac5 or St6galnac6 | -
MA-R00823No1: (No1) | 0.00047081 prot_Q9WUV2 + pmet_MA-R00823 → CMP + GD1a + H+ | cytosol | - | St6galnac3 | -
arm_MA-R00838: (arm) | GD1a + H2O → pmet_MA-R00838 | cytosol | - | Neu1 or Neu2 or Neu3 or Neu4 | -
MA-R00838No1: (No1) | 1.2077e-05 prot_O35657 + pmet_MA-R00838 → GM1 + N-acetylneuraminate | cytosol | - | Neu1 | -
MA-R00830No1: (No1) | GM1 + H2O + 0.027778 prot_P23780 + 0.027778 prot_Q8VC60 → galactose + GM2 | cytosol | - | Glb1 and Glb1l | -
arm_MA-R00828: (arm) | GM2 + H2O → pmet_MA-R00828 | cytosol | - | Hexa or Hexb or Hexdc | -
MA-R00828No1: (No1) | 0.00010443 prot_P29416 + pmet_MA-R00828 → GM3 + N-acetylgalactosamine | cytosol | - | Hexa | -
arm_MA-R00825: (arm) | GM3 + H2O → pmet_MA-R00825 | cytosol | - | Neu1 or Neu2 or Neu3 or Neu4 | -
MA-R00825No1: (No1) | 1.2077e-05 prot_O35657 + pmet_MA-R00825 → LacCer pool + N-acetylneuraminate | cytosol | - | Neu1 | -
MA-R00824No1: (No1) | CMP-N-acetylneuraminate + LacCer pool + 0.00047081 prot_O88829 → CMP + GM3 + H+ | cytosol | - | St3gal5 | -
MA-R00827No1: (No1) | GM3 + UDP-N-acetyl-D-galactosamine + 8.0051e-05 prot_Q09200 → GM2 + H+ + UDP | cytosol | - | B4galnt1 | -
MA-R00829No1: (No1) | GM2 + UDP-galactose + 5.4616e-08 prot_Q9Z0F0 → GM1 + H+ + UDP | cytosol | - | B3galt4 | -
arm_MA-R00837: (arm) | CMP-N-acetylneuraminate + GM1 → pmet_MA-R00837 | cytosol | - | St3gal1 or St3gal2 or St3gal4 | -
MA-R00837No1: (No1) | 0.00047081 prot_P54751 + pmet_MA-R00837 → CMP + GD1a + H+ | cytosol | - | St3gal1 | -
MA-R00839No1: (No1) | CMP-N-acetylneuraminate + GD1a + 0.00047081 prot_P70126 → CMP + GT1a + H+ | cytosol | - | St8sia5 | -
MA-R00854No1: (No1) | CMP-N-acetylneuraminate + GT1a + 0.00047081 prot_Q64687 → CMP + GQ1b + H+ | cytosol | - | St8sia1 | -
arm_MA-R00847: (arm) | GQ1b + H2O → pmet_MA-R00847 | cytosol | - | Neu1 or Neu2 or Neu3 or Neu4 | -
MA-R00847No1: (No1) | 1.2077e-05 prot_O35657 + pmet_MA-R00847 → GT1b + N-acetylneuraminate | cytosol | - | Neu1 | -
arm_MA-R00845: (arm) | GT1b + H2O → pmet_MA-R00845 | cytosol | - | Neu1 or Neu2 or Neu3 or Neu4 | -
MA-R00845No1: (No1) | 1.2077e-05 prot_O35657 + pmet_MA-R00845 → GD1b + N-acetylneuraminate | cytosol | - | Neu1 | -
arm_MA-R00844: (arm) | CMP-N-acetylneuraminate + GD1b → pmet_MA-R00844 | cytosol | - | St3gal1 or St3gal2 or St3gal4 | -
MA-R00844No1: (No1) | 0.00047081 prot_P54751 + pmet_MA-R00844 → CMP + GT1b + H+ | cytosol | - | St3gal1 | -
MA-R00846No1: (No1) | CMP-N-acetylneuraminate + GT1b + 0.00047081 prot_P70126 → CMP + GQ1b + H+ | cytosol | - | St8sia5 | -
MA-R00848No1: (No1) | CMP-N-acetylneuraminate + GT1b + 0.00047081 prot_Q9JM95 → CMP + GQ1balpha + H+ | cytosol | - | St6galnac6 | -
MA-R00844No2: (No2) | 0.00047081 prot_Q11204 + pmet_MA-R00844 → CMP + GT1b + H+ | cytosol | - | St3gal2 | -
MA-R00844No3: (No3) | 0.00047081 prot_Q91Y74 + pmet_MA-R00844 → CMP + GT1b + H+ | cytosol | - | St3gal4 | -
MA-R00845No2: (No2) | 1.2077e-05 prot_Q9JMH3 + pmet_MA-R00845 → GD1b + N-acetylneuraminate | cytosol | - | Neu2 | -
MA-R00845No3: (No3) | 1.2077e-05 prot_Q9JMH7 + pmet_MA-R00845 → GD1b + N-acetylneuraminate | cytosol | - | Neu3 | -
MA-R00845No4: (No4) | 1.2077e-05 prot_Q8BZL1 + pmet_MA-R00845 → GD1b + N-acetylneuraminate | cytosol | - | Neu4 | -
MA-R00847No2: (No2) | 1.2077e-05 prot_Q9JMH3 + pmet_MA-R00847 → GT1b + N-acetylneuraminate | cytosol | - | Neu2 | -
MA-R00847No3: (No3) | 1.2077e-05 prot_Q9JMH7 + pmet_MA-R00847 → GT1b + N-acetylneuraminate | cytosol | - | Neu3 | -
MA-R00847No4: (No4) | 1.2077e-05 prot_Q8BZL1 + pmet_MA-R00847 → GT1b + N-acetylneuraminate | cytosol | - | Neu4 | -
MA-R00840No1: (No1) | CMP-N-acetylneuraminate + GD1a + 0.00047081 prot_Q9JM95 → CMP + GT1aalpha + H+ | cytosol | - | St6galnac6 | -
MA-R00853No1: (No1) | CMP-N-acetylneuraminate + GD1a + 0.00047081 prot_Q64687 → CMP + GT1b + H+ | cytosol | - | St8sia1 | -
MA-R00837No2: (No2) | 0.00047081 prot_Q11204 + pmet_MA-R00837 → CMP + GD1a + H+ | cytosol | - | St3gal2 | -
MA-R00837No3: (No3) | 0.00047081 prot_Q91Y74 + pmet_MA-R00837 → CMP + GD1a + H+ | cytosol | - | St3gal4 | -
MA-R00852No1: (No1) | CMP-N-acetylneuraminate + GM1 + 0.00047081 prot_Q64687 → CMP + GD1b + H+ | cytosol | - | St8sia1 | -
arm_MA-R00850: (arm) | GM2 + H2O → pmet_MA-R00850 | cytosol | - | Neu1 or Neu2 or Neu3 or Neu4 | -
MA-R00850No1: (No1) | 1.2077e-05 prot_O35657 + pmet_MA-R00850 → GA2 + N-acetylneuraminate | cytosol | - | Neu1 | -
arm_MA-R00821: (arm) | GA2 + H2O → pmet_MA-R00821 | cytosol | - | Hexa or Hexb or Hexdc | -
MA-R00821No1: (No1) | 0.00010443 prot_P29416 + pmet_MA-R00821 → LacCer pool + N-acetylgalactosamine | cytosol | - | Hexa | -
MA-R00928No1: (No1) | LacCer pool + PAPS + 0.00013889 prot_Q9JHE4 → lactosylceramide sulfate + PAP | cytosol | - | Gal3st1 | -
MA-R00928_REVNo1: (reversible) (No1) | lactosylceramide sulfate + PAP + 0.00013889 prot_Q9JHE4 → LacCer pool + PAPS | cytosol | - | Gal3st1 | -
MA-R00821No2: (No2) | 0.00010443 prot_P20060 + pmet_MA-R00821 → LacCer pool + N-acetylgalactosamine | cytosol | - | Hexb | -
MA-R00821No3: (No3) | 0.00010443 prot_Q3U4H6 + pmet_MA-R00821 → LacCer pool + N-acetylgalactosamine | cytosol | - | Hexdc | -
arm_MA-R00849: (arm) | CMP-N-acetylneuraminate + GA2 → pmet_MA-R00849 | cytosol | - | St3gal5 or St6galnac2 | -
MA-R00849No1: (No1) | 0.00047081 prot_O88829 + pmet_MA-R00849 → CMP + GM2 + H+ | cytosol | - | St3gal5 | -
MA-R00851No1: (No1) | CMP-N-acetylneuraminate + GM2 + 0.00047081 prot_Q64687 → CMP + GD2 + H+ | cytosol | - | St8sia1 | -
MA-R00843No1: (No1) | GD2 + UDP-galactose + 5.4616e-08 prot_Q9Z0F0 → GD1b + H+ + UDP | cytosol | - | B3galt4 | -
MA-R00849No2: (No2) | 0.00047081 prot_P70277 + pmet_MA-R00849 → CMP + GM2 + H+ | cytosol | - | St6galnac2 | -
MA-R00850No2: (No2) | 1.2077e-05 prot_Q9JMH3 + pmet_MA-R00850 → GA2 + N-acetylneuraminate | cytosol | - | Neu2 | -
MA-R00850No3: (No3) | 1.2077e-05 prot_Q9JMH7 + pmet_MA-R00850 → GA2 + N-acetylneuraminate | cytosol | - | Neu3 | -
MA-R00850No4: (No4) | 1.2077e-05 prot_Q8BZL1 + pmet_MA-R00850 → GA2 + N-acetylneuraminate | cytosol | - | Neu4 | -
MA-R00841No1: (No1) | CMP-N-acetylneuraminate + GM3 + 0.00047081 prot_Q64687 → CMP + GD3 + H+ | cytosol | - | St8sia1 | -
MA-R00842No1: (No1) | GD3 + UDP-N-acetyl-D-galactosamine + 8.0051e-05 prot_Q09200 → GD2 + H+ + UDP | cytosol | - | B4galnt1 | -
arm_MA-R00855: (arm) | CMP-N-acetylneuraminate + GD3 → pmet_MA-R00855 | cytosol | - | St8sia1 or St8sia5 | -
MA-R00855No1: (No1) | 0.00047081 prot_Q64687 + pmet_MA-R00855 → CMP + GT3 + H+ | cytosol | - | St8sia1 | -
MA-R00856No1: (No1) | GT3 + UDP-N-acetyl-D-galactosamine + 8.0051e-05 prot_Q09200 → GT2 + H+ + UDP | cytosol | - | B4galnt1 | -
MA-R00857No1: (No1) | GT2 + UDP-galactose + 5.4616e-08 prot_Q9Z0F0 → GT1c + H+ + UDP | cytosol | - | B3galt4 | -
MA-R00858No1: (No1) | CMP-N-acetylneuraminate + GT1c + 0.00047081 prot_P70277 → CMP + GQ1c + H+ | cytosol | - | St6galnac2 | -
MA-R00855No2: (No2) | 0.00047081 prot_P70126 + pmet_MA-R00855 → CMP + GT3 + H+ | cytosol | - | St8sia5 | -
MA-R00825No2: (No2) | 1.2077e-05 prot_Q9JMH3 + pmet_MA-R00825 → LacCer pool + N-acetylneuraminate | cytosol | - | Neu2 | -
MA-R00825No3: (No3) | 1.2077e-05 prot_Q9JMH7 + pmet_MA-R00825 → LacCer pool + N-acetylneuraminate | cytosol | - | Neu3 | -
MA-R00825No4: (No4) | 1.2077e-05 prot_Q8BZL1 + pmet_MA-R00825 → LacCer pool + N-acetylneuraminate | cytosol | - | Neu4 | -
MA-R00828No2: (No2) | 0.00010443 prot_P20060 + pmet_MA-R00828 → GM3 + N-acetylgalactosamine | cytosol | - | Hexb | -
MA-R00828No3: (No3) | 0.00010443 prot_Q3U4H6 + pmet_MA-R00828 → GM3 + N-acetylgalactosamine | cytosol | - | Hexdc | -
MA-R00838No2: (No2) | 1.2077e-05 prot_Q9JMH3 + pmet_MA-R00838 → GM1 + N-acetylneuraminate | cytosol | - | Neu2 | -
MA-R00838No3: (No3) | 1.2077e-05 prot_Q9JMH7 + pmet_MA-R00838 → GM1 + N-acetylneuraminate | cytosol | - | Neu3 | -
MA-R00838No4: (No4) | 1.2077e-05 prot_Q8BZL1 + pmet_MA-R00838 → GM1 + N-acetylneuraminate | cytosol | - | Neu4 | -
MA-R00823No2: (No2) | 0.00047081 prot_Q9R2B6 + pmet_MA-R00823 → CMP + GD1a + H+ | cytosol | - | St6galnac4 | -
MA-R00823No3: (No3) | 0.00047081 prot_Q9QYJ1 + pmet_MA-R00823 → CMP + GD1a + H+ | cytosol | - | St6galnac5 | -
MA-R00823No4: (No4) | 0.00047081 prot_Q9JM95 + pmet_MA-R00823 → CMP + GD1a + H+ | cytosol | - | St6galnac6 | -
MA-R00817No2: (No2) | 0.00047081 prot_Q11204 + pmet_MA-R00817 → CMP + GM1b + H+ | cytosol | - | St3gal2 | -
MA-R00817No3: (No3) | 0.00047081 prot_Q91Y74 + pmet_MA-R00817 → CMP + GM1b + H+ | cytosol | - | St3gal4 | -
MA-R00819No1: (No1) | GA1 + H2O + 0.027778 prot_P23780 + 0.027778 prot_Q8VC60 → GA2 + galactose | cytosol | - | Glb1 and Glb1l | -
MA-R00820No1: (No1) | CMP-N-acetylneuraminate + GA1 + 0.00047081 prot_O88829 → CMP + GM1 + H+ | cytosol | - | St3gal5 | -